iYL1228 strain model iKP_SP1188: Purine Metabolism
Organism: Klebsiella pneumoniae strain iKP_SP1188
6 reactions and 9 genes.

1. Adenine deaminase, EC 3.5.4.2
   Adenine + H2O + H+ → Hypoxanthine + Ammonium  (cytosol)
   Genes: KPSP_00840

2. Xanthine dehydrogenase, EC 1.17.1.4
   H2O + NAD+ + Xanthine → H+ + NADH + Urate C5H4N4O3  (cytosol)
   Genes: KPSP_04183

3. Uricase, EC 1.7.3.3
   2 H2O + O2 + Urate C5H4N4O3 → Allantoin + CO2 + Hydrogen peroxide  (cytosol)
   Genes: KPSP_04180 and KPSP_04177 and KPSP_04178 and KPSP_01207

4. Allantoinase, EC 3.5.2.5
   Allantoin + H2O → Allantoate + H+  (cytosol)
   Genes: KPSP_01208

5. Allantoate amidohydrolase, EC 3.5.3.9
   Allantoate + 2 H2O + 2 H+ → CO2 + 2 Ammonium + (-)-Ureidoglycolate  (cytosol)
   Genes: KPSP_01233

6. Ureidoglycolate hydrolase, EC 3.5.1.116, 3.5.3.19
   H2O + 2 H+ + (-)-Ureidoglycolate → CO2 + Glyoxylate + 2 Ammonium  (cytosol)
   Genes: KPSP_01232